Nitrogen cycle - Roseibium aggregatum
KEGG pathway ragg01310
Organism: Roseibium aggregatum (Prokaryotes > Bacteria > Alphaproteobacteria > Roseibium)
Projected from a reference pathway through KEGG orthologs, so not all of it need apply to this organism.
Class: Pathway map

## Denitrification, nitrate => nitrogen (module M00529, complete in this genome)
Step 1: Nitrate => Nitrite. Nitrite + Acceptor + H2O <=> Nitrate + Reduced acceptor (R00798, EC 1.7.99.-). Catalysed by assimilatory nitrate reductase catalytic subunit: QUB73_12955; nitrate reductase (cytochrome): napA (QUB73_12740); nitrate reductase (cytochrome), electron transfer subunit: QUB73_12735.
  Alternative to step 1: Nitrate => Nitrite. 2 Ferrocytochrome + Nitrate <=> 2 Ferricytochrome + Nitrite + H2O (R03071, EC 1.9.6.1). Catalysed by nitrate reductase (cytochrome): napA.
Step 2: Nitrite => Nitric oxide. Nitric oxide + H2O + Ferricytochrome c <=> Nitrite + Ferrocytochrome c + H+ (R00783, EC 1.7.2.1). Catalysed by nitrite reductase (NO-forming) / hydroxylamine reductase: QUB73_29195. Alternatively: Nitric oxide + H2O + Oxidized azurin <=> Nitrite + Reduced azurin + H+ (R00785, EC 1.7.2.1). Catalysed by nitrite reductase (NO-forming) / hydroxylamine reductase: QUB73_29195.
Step 3: Nitric oxide => Nitrous oxide. 2 Nitric oxide + 2 Ferrocytochrome c + 2 H+ <=> Nitrous oxide + 2 Ferricytochrome c + H2O (R00294, EC 1.7.2.5). Catalysed by nitric oxide reductase subunit C: QUB73_29200; nitric oxide reductase subunit B: QUB73_29205.
Step 4: Nitrous oxide => Nitrogen. Nitrogen + 2 Ferricytochrome c + H2O <=> Nitrous oxide + 2 Ferrocytochrome c + 2 H+ (R02804, EC 1.7.2.4). Catalysed by nitrous-oxide reductase: nosZ (QUB73_29110).

## Further reactions
  Nitrite => Ammonia. Ammonia + 3 NAD+ + 2 H2O <=> Nitrite + 3 NADH + 3 H+ (R00787, EC 1.7.1.4). Catalysed by nitrite reductase [NAD(P)H] small subunit: nirD (QUB73_12935); nitrite reductase [NAD(P)H] large subunit: nirB (QUB73_12930).

## Modules complete in this genome
  Denitrification, nitrate => nitrogen (M00529)
  Assimilatory nitrate reduction, nitrate => ammonia (M00531)
